One subsystem of AGORA2 Enterococcus sp GMD5E, a genome-scale metabolic model of Enterococcus sp GMD5E, version 2.01: 4 reactions and 6 genes.

reaction | equation | compartment | EC | gene rule | PMID
Ferroxidase | 4 Fe2+ + 4 H+ + O2 → 4 Fe3+ + 2 H2O | cytosol | 1.16.3.1 | GMD5E_RS23470 or GMD5E_RS21405 | -
GTP diphosphokinase | ATP + GTP → AMP + Guanosine 3-diphosphate 5-triphosphate + H+ | cytosol | 2.7.6.5 | (GMD5E_RS24050 or GMD5E_RS16105) or GMD5E_RS16000 | -
Riboflavin Kinase | ATP + Riboflavin → ADP + FMN + H+ | cytosol | 2.7.1.26 | GMD5E_RS19270 and GMD5E_RS19270 | -
FMN Adenylyltransferase | ATP + FMN + H+ → FAD + Diphosphate | cytosol | 2.7.7.2 | GMD5E_RS19270 and GMD5E_RS19270 | -

Subsystem: Vitamin B2 metabolism